Methane metabolism - Klebsiella pneumoniae CG43
KEGG pathway kpi00680
Organism: Klebsiella pneumoniae CG43 (Prokaryotes > Bacteria > Enterobacteria > Klebsiella)
Projected from a reference pathway through KEGG orthologs, so not all of it need apply to this organism.
Class: Metabolism > Energy metabolism

Methane is metabolized principally by methanotrophs and methanogens in the global carbon cycle. Methanotrophs consume methane as the only source of carbon, while methanogens produce methane as a metabolic byproduct. Methylotrophs, which are microorganisms that can obtain energy for growth by oxidizing one-carbon compounds, such as methanol and methane, are situated between methanotrophs and methanogens. Methanogens can obtain energy for growth by converting a limited number of substrates to methane under anaerobic conditions. Three types of methanogenic pathways are known: CO2 to methane, methanol to methane, and acetate to methane. Methanogens use 2-mercaptoethanesulfonate (CoM; coenzyme M) as the terminal methyl carrier in methanogenesis and have four enzymes for CoM biosynthesis. Coenzyme B-Coenzyme M heterodisulfide reductase (Hdr), requiring for the final reaction steps of methanogenic pathway, is divided into two types: cytoplasmic HdrABC in most methanogens and membrane-bound HdrED in Methanosarcina species. In methanotrophs and methyltrophs methane is oxidized to form formaldehyde, which is at the diverging point for further oxidation to CO2 for energy source and assimilation for biosynthesis. There are three pathways that convert formaldehyde to C2 or C3 compounds: serine pathway, ribulose monophosphate pathway, and xylulose monophosphate pathway. The first two pathways are found in prokaryotes and the third is found in yeast. As a special case of methylotrophs, various amines can be used as carbon sources in trimethylamine metabolism.

Serine biosynthesis, glycerate-3P => serine (module M00020, complete in this genome):
Step 1: 3-Phospho-D-glycerate => 3-Phosphonooxypyruvate. 3-Phospho-D-glycerate + NAD+ <=> 3-Phosphonooxypyruvate + NADH + H+ (R01513, EC 1.1.1.95). Catalysed by D-3-phosphoglycerate dehydrogenase / 2-oxoglutarate reductase: D364_01285, D364_03340, D364_08310, D364_17235.
Step 2: 3-Phosphonooxypyruvate => O-Phospho-L-serine. O-Phospho-L-serine + 2-Oxoglutarate <=> 3-Phosphonooxypyruvate + L-Glutamate (R04173, EC 2.6.1.52). Catalysed by phosphoserine aminotransferase: D364_04900.
Step 3: O-Phospho-L-serine => L-Serine. O-Phospho-L-serine + H2O <=> L-Serine + Orthophosphate (R00582, EC 3.1.3.3). Catalysed by phosphoserine phosphatase: serB (D364_24710).

Formaldehyde assimilation, serine pathway (module M00346, partly present):
Step 1: Glycine => L-Serine. 5,10-Methylenetetrahydrofolate + Glycine + H2O <=> Tetrahydrofolate + L-Serine (R00945, EC 2.1.2.1). Catalysed by glycine hydroxymethyltransferase: D364_14765.
Step 2: L-Serine => Hydroxypyruvate. Reaction R00588. No gene is listed for this step.
Step 3: Hydroxypyruvate => D-Glycerate. Reaction R01388. No gene is listed for this step.
Step 4: D-Glycerate => 2-Phospho-D-glycerate. D-Glycerate + ATP <=> 2-Phospho-D-glycerate + ADP (R08572, EC 2.7.1.165). Catalysed by glycerate 2-kinase: D364_06515.
Step 5: 2-Phospho-D-glycerate <=> Phosphoenolpyruvate. 2-Phospho-D-glycerate <=> Phosphoenolpyruvate + H2O (R00658, EC 4.2.1.11). Catalysed by enolase 1/2/3: eno (D364_15920).
Step 6: Phosphoenolpyruvate => Oxaloacetate. Orthophosphate + Oxaloacetate <=> H2O + Phosphoenolpyruvate + CO2 (R00345, EC 4.1.1.31). Catalysed by phosphoenolpyruvate carboxylase: D364_21630.
Step 7: Oxaloacetate => (S)-Malate. (S)-Malate + NAD+ <=> Oxaloacetate + NADH + H+ (R00342, EC 1.1.1.37). Catalysed by malate dehydrogenase: D364_18655.
Step 8: (S)-Malate => L-Malyl-CoA. Reaction R01256. No gene is listed for this step.
Step 9: L-Malyl-CoA => Glyoxylate. Reaction R00473. No gene is listed for this step.
Step 10: Glyoxylate => Glycine. Reaction R00588. No gene is listed for this step.

Formaldehyde assimilation, xylulose monophosphate pathway (module M00344, partly present):
Step 1: Formaldehyde => Glycerone. Reaction R01440. No gene is listed for this step.
Step 2: Glycerone => Glycerone phosphate. Reaction R01011. No gene is listed for this step.
Step 3: Glycerone phosphate <=> D-Fructose 1,6-bisphosphate. D-Fructose 1,6-bisphosphate <=> Glycerone phosphate + D-Glyceraldehyde 3-phosphate (R01068, EC 4.1.2.13). Catalysed by fructose-bisphosphate aldolase, class II: D364_01780, D364_17265; fructose-bisphosphate aldolase, class I: D364_12990.
Step 4: D-Fructose 1,6-bisphosphate => D-Fructose 6-phosphate. D-Fructose 1,6-bisphosphate + H2O <=> D-Fructose 6-phosphate + Orthophosphate (R00762, EC 3.1.3.11). Catalysed by fructose-1,6-bisphosphatase II: D364_20445; fructose-1,6-bisphosphatase I: D364_23525.

Further reactions:
* Acetate <=> Acetyl phosphate. ATP + Acetate <=> ADP + Acetyl phosphate (R00315, EC 2.7.2.1). Catalysed by acetate kinase: D364_13685.
* Acetyl phosphate <=> Acetyl-CoA. Acetyl-CoA + Orthophosphate <=> CoA + Acetyl phosphate (R00230, EC 2.3.1.8). Catalysed by phosphate acetyltransferase: D364_13695.
* Acetate <=> Acetyl-CoA. ATP + Acetate + CoA <=> AMP + Diphosphate + Acetyl-CoA (R00235, EC 6.2.1.1). Catalysed by acetyl-CoA synthetase: D364_22805.
* (2R)-3-Sulfolactate => 3-Sulfopyruvate. (2R)-3-Sulfolactate + NAD+ <=> 3-Sulfopyruvate + NADH + H+ (R07136, EC 1.1.1.37). Catalysed by malate dehydrogenase: D364_18655.
* D-Fructose 6-phosphate => D-Fructose 1,6-bisphosphate. ATP + D-Fructose 6-phosphate <=> ADP + D-Fructose 1,6-bisphosphate (R00756, EC 2.7.1.11). Catalysed by 6-phosphofructokinase 1: D364_21520; 6-phosphofructokinase 2: D364_11185.
* L-Serine => 5,10-Methylenetetrahydromethanopterin. L-Serine + 5,6,7,8-Tetrahydromethanopterin <=> 5,10-Methylenetetrahydromethanopterin + Glycine + H2O (R09099, EC 2.1.2.1). Catalysed by glycine hydroxymethyltransferase: D364_14765.
* 2-Phospho-D-glycerate <=> 3-Phospho-D-glycerate (R01518, EC 5.4.2.11, 5.4.2.12). Catalysed by 2,3-bisphosphoglycerate-dependent phosphoglycerate mutase: gpmA (D364_03975); 2,3-bisphosphoglycerate-independent phosphoglycerate mutase: D364_20225; 2,3-bisphosphoglycerate-dependent phosphoglycerate mutase: D364_24745.
* Formate => CO2. Formate + NAD+ <=> H+ + CO2 + NADH (R00519, EC 1.17.1.9). Catalysed by formate dehydrogenase major subunit: D364_21380, D364_21385; formate dehydrogenase iron-sulfur subunit: D364_21375; formate dehydrogenase subunit gamma: D364_21370.
* CO2 => Formate. CO2 + Hydrogen <=> Formate (R12754, EC 1.17.98.5). Catalysed by formate dehydrogenase (hydrogenase) / hydrogen-dependent carbon dioxide reductase: D364_10715.
* Pyruvate => Phosphoenolpyruvate. ATP + Pyruvate + H2O <=> AMP + Phosphoenolpyruvate + Orthophosphate (R00199, EC 2.7.9.2). Catalysed by pyruvate, water dikinase: D364_11070.
* S-(Hydroxymethyl)glutathione => S-Formylglutathione. S-(Hydroxymethyl)glutathione + NAD+ <=> S-Formylglutathione + NADH + H+ (R06983, EC 1.1.1.284). Catalysed by S-(hydroxymethyl)glutathione dehydrogenase / alcohol dehydrogenase: D364_10025.
* S-Formylglutathione => Formate. S-Formylglutathione + H2O <=> Formate + Glutathione (R00527, EC 3.1.2.12). Catalysed by S-formylglutathione hydrolase: D364_13200.

Modules complete in this genome:
* Serine biosynthesis, glycerate-3P => serine (M00020)
